iCyp752 (Fxe/biomodels): Photosynthesis
Organism: an organism or community that the file does not name
11 reactions and 56 genes.
The model file names no subsystems; reactions are grouped by the subsystem or pathway that their identifiers have in BiGG, VMH, KEGG or MetaCyc, so a group may be only a fragment of its pathway.

1. succinate dehydrogenase (periplasm), EC 1.3.99.1
   Succinate [cytosol] + Plastoquinone A [periplasm] => Fumarate [cytosol] + Plastoquinol-9 [periplasm]
   Genes: (PCC8801_1856) and (PCC8801_0395)

2. Mehler reaction, NADPH depedent, EC 1.6.3.2
   H+ + NADPH + 0.5 O2 => H2O + NADP  (cytosol)
   Genes: PCC8801_0805 and PCC8801_0666

3. cytochrome c oxidase, synechocystis (2 protons), EC 1.9.3.1
   4 H+ [cytosol] + 2 Ferrocytochrome c6 [thylakoid Lumen] + 0.5 O2 [thylakoid Lumen] => 2 H+ [thylakoid Lumen] + 2 Ferricytochrome c6 [thylakoid Lumen] + H2O [thylakoid Lumen]
   Genes: ((PCC8801_0569 and PCC8801_0568 and PCC8801_0567) and (PCC8801_2013)) or ((PCC8801_0569 and PCC8801_0568 and PCC8801_0567) and (PCC8801_3841))

4. cytochrome b6/f complex, EC 1.10.9.1
   2 H+ [cytosol] + 2 Ferricytochrome c6 [thylakoid Lumen] + Plastoquinol-9 [thylakoid Lumen] => 4 H+ [thylakoid Lumen] + 2 Ferrocytochrome c6 [thylakoid Lumen] + Plastoquinone A [thylakoid Lumen]
   Genes: (PCC8801_0754 and PCC8801_3538 and PCC8801_0755 and PCC8801_3537 and PCC8801_2013 and PCC8801_0422 and PCC8801_3576) or (PCC8801_0754 and PCC8801_3538 and PCC8801_3537 and PCC8801_2013 and PCC8801_0422 and PCC8801_3576) or (PCC8801_0754 and PCC8801_3538 and PCC8801_3537 and PCC8801_3841 and PCC8801_0422 and PCC8801_3576) or (PCC8801_0754 and PCC8801_3538 and cce_3410 and PCC8801_3537 and PCC8801_3841 and PCC8801_0422 and PCC8801_3576)

5. Cyclic Electron Flow, EC 1.18.1.2
   2 H+ [cytosol] + 2 Reduced ferredoxin [cytosol] + Plastoquinone A [thylakoid Lumen] => 2 Oxidized ferredoxin [cytosol] + Plastoquinol-9 [thylakoid Lumen]
   Genes: (PCC8801_0537 and PCC8801_2543) or (PCC8801_2779 and PCC8801_2543) or (PCC8801_1205 and PCC8801_2543) or (PCC8801_1796 and PCC8801_2543) or (PCC8801_1059 and PCC8801_2543) or (PCC8801_1057 and PCC8801_2543)

6. cytochrome oxidase bd (plastocianine-8: 2 protons) (lumen)
   0.5 O2 + Plastoquinol-9 => H2O + Plastoquinone A  (thylakoid Lumen)

7. photosystem II
   2 H+ [cytosol] + H2O [thylakoid Lumen] + Plastoquinone A [thylakoid Lumen] + 2 Photosystem 2 photon [cytosol] => 2 H+ [thylakoid Lumen] + 0.5 O2 [thylakoid Lumen] + Plastoquinol-9 [thylakoid Lumen]
   Genes: PCC8801_3195 and PCC8801_1209 and PCC8801_3577 and (PCC8801_2016 or PCC8801_3216 or PCC8801_3850 orPCC8801_2016) and PCC8801_3069 and PCC8801_0055 and PCC8801_1960 and PCC8801_4147 and PCC8801_1645 and PCC8801_3277 and PCC8801_0533 and PCC8801_4328 and PCC8801_2531 and PCC8801_3070 and PCC8801_3827 and PCC8801_4309 and PCC8801_3099 and PCC8801_2473

8. cytochrome b6/f complex, EC 1.10.9.1
   2 H+ [cytosol] + 2 Oxidized plastocyanin [thylakoid Lumen] + Plastoquinol-9 [thylakoid Lumen] => 4 H+ [thylakoid Lumen] + 2 Reduced plastocyanin [thylakoid Lumen] + Plastoquinone A [thylakoid Lumen]
   Genes: (PCC8801_0754 and PCC8801_3538 and PCC8801_0755 and PCC8801_3537 and PCC8801_2240 and PCC8801_0422 and PCC8801_3576) or (PCC8801_0754 and PCC8801_3538 and PCC8801_3537 and PCC8801_2240 and PCC8801_0422 and PCC8801_3576)

9. cytochrome c oxidase, synechocystis (2 protons), EC 1.9.3.1
   4 H+ [cytosol] + 0.5 O2 [thylakoid Lumen] + 2 Reduced plastocyanin [thylakoid Lumen] => 2 H+ [thylakoid Lumen] + H2O [thylakoid Lumen] + 2 Oxidized plastocyanin [thylakoid Lumen]
   Genes: (PCC8801_0569 and PCC8801_0568 and PCC8801_0567) and (PCC8801_2240)

10. photosystem I (plastocyanin)
   2 Oxidized ferredoxin [cytosol] + 2 Reduced plastocyanin [thylakoid Lumen] + 2 Photosystem 1 photon [cytosol] => 2 Reduced ferredoxin [cytosol] + 2 Oxidized plastocyanin [thylakoid Lumen]
   Genes: PCC8801_4103 and PCC8801_4104 and PCC8801_1278 and PCC8801_0378 and PCC8801_0131 and PCC8801_3402 and PCC8801_3401 and (PCC8801_3207 or PCC8801_0456) and PCC8801_3982 and PCC8801_0849

11. photosystem I (ferrocytochrome)
   2 Oxidized ferredoxin [cytosol] + 2 Ferrocytochrome c6 [thylakoid Lumen] + 2 Photosystem 1 photon [cytosol] => 2 Reduced ferredoxin [cytosol] + 2 Ferricytochrome c6 [thylakoid Lumen]
   Genes: PCC8801_4103 and PCC8801_4104 and PCC8801_1278 and PCC8801_0378 and PCC8801_0131 and PCC8801_3402 and PCC8801_3401 and (PCC8801_3207 or PCC8801_0456) and PCC8801_3982 and PCC8801_0849

Genes: PCC8801_0569, PCC8801_0568, PCC8801_0567, PCC8801_2013, PCC8801_3841, PCC8801_2240, PCC8801_0537, PCC8801_2543, PCC8801_2779, PCC8801_1205, PCC8801_1796, PCC8801_1059, PCC8801_1057, PCC8801_1856, PCC8801_0395, PCC8801_0805, PCC8801_0666, PCC8801_0754, PCC8801_3538, PCC8801_0755, PCC8801_3537, PCC8801_0422, PCC8801_3576, cce_3410, PCC8801_3195, PCC8801_1209, PCC8801_3577, PCC8801_2016, PCC8801_3216, PCC8801_3850, orPCC8801_2016, PCC8801_3069, PCC8801_0055, PCC8801_1960, PCC8801_4147, PCC8801_1645, PCC8801_3277, PCC8801_0533, PCC8801_4328, PCC8801_2531, PCC8801_3070, PCC8801_3827, PCC8801_4309, PCC8801_3099, PCC8801_2473, PCC8801_4103, PCC8801_4104, PCC8801_1278, PCC8801_0378, PCC8801_0131, PCC8801_3402, PCC8801_3401, PCC8801_3207, PCC8801_0456, PCC8801_3982, PCC8801_0849